GCF_964248195.1 (pascalaldo/bigg_models_data): Reactions with no subsystem
Organism: an organism or community that the file does not name
184 reactions and 8 genes.

- AMP + H2O => IMP + Ammonia in the cytosol. AMP deaminase, encoded by CLOINNGCF_964248195_15895.
- Chorismate + Ammonia => Anthranilate + H2O + Pyruvate in the cytosol. Anthranilate synthase (NH3), encoded by CLOINNGCF_964248195_08340.
- 2 H+ + Pyruvate + Thiamine diphosphate => 2-(alpha-Hydroxyethyl)thiamine diphosphate + CO2 in the cytosol. Pyruvate acetaldehydetransferase (decarboxylating), encoded by CLOINNGCF_964248195_11765.
- 2-(alpha-Hydroxyethyl)thiamine diphosphate + 2-Oxobutanoate => (S)-2-Aceto-2-hydroxybutanoate + H+ + Thiamine diphosphate in the cytosol. 2-aceto-2-hydroxybutanoate synthase, encoded by CLOINNGCF_964248195_11765.
- 0.000223 10-Formyltetrahydrofolate + 0.513689 L-Alanine + 0.000223 S-Adenosyl-L-methionine + 0.295792 L-Arginine + 0.241055 L-Asparagine + 0.241055 L-Aspartate + 54.1248 ATP + 0.005205 Calcium + 0.005205 Chloride + 0.000576 CoA + 0.0001 Co2+ + 0.133508 CTP + 0.000709 Copper + 0.09158 L-Cysteine + 0.026166 DATP + 0.027017 DCTP + 0.027017 DGTP + 0.026166 DTTP + 0.000223 FAD + 0.006715 Fe2+ + 0.007808 Iron (Fe3+) + 0.26316 L-Glutamine + 0.26316 L-Glutamate + 0.612638 Glycine + 0.215096 GTP + 48.6015 H2O + 0.094738 L-Histidine + 0.290529 L-Isoleucine + 0.195193 Potassium + 0.450531 L-Leucine + 0.343161 L-Lysine + 0.153686 L-Methionine + 0.008675 Magnesium + 0.000223 5,10-Methylenetetrahydrofolate + 0.000691 Manganese + 0.0001 Menaquinol 8 + 0.001831 NAD+ + 0.000447 NADP+ + 0.185265 L-Phenylalanine + 0.221055 L-Proline + 0.000223 Pyridoxal 5'-phosphate + 0.000223 Riboflavin C17H20N4O6 + 0.215792 L-Serine + 0.004338 Sulfate + 0.000223 5,6,7,8-Tetrahydrofolate + 0.000223 Thiamine diphosphate + 0.253687 L-Threonine + 0.056843 L-Tryptophan + 0.137896 L-Tyrosine + 0.1 Undecaprenyl-diphospho-N-acetylmuramoyl-(N-acetylglucosamine)-L-ala-D-glu-meso-2,6-diaminopimeloyl-D-ala-D-ala + 0.144104 UTP + 0.423162 L-Valine + 0.000341 Zinc => 53.95 ADP + 53.95 H+ + 53.9457 Phosphate + 0.773903 Diphosphate in the cytosol. Biomass reaction, no gene assigned.
- 2-(alpha-Hydroxyethyl)thiamine diphosphate + Pyruvate => (S)-2-Acetolactate + H+ + Thiamine diphosphate in the cytosol. Acetolactate synthase, encoded by CLOINNGCF_964248195_11765.
- ATP + Ammonia + UTP => ADP + CTP + H+ + Phosphate in the cytosol. CTP synthase (NH3), encoded by CLOINNGCF_964248195_01550.
- D-Galactose <=> Alpha D galactose in the cytosol. Aldose 1 epimerase, no gene assigned.
- Alpha D galactose + ATP => ADP + Alpha-D-Galactose 1-phosphate + H+ in the cytosol. Galactokinase, encoded by CLOINNGCF_964248195_14425.
- ATP + L-Glutamate + Ammonia => ADP + L-Glutamine + Phosphate in the cytosol. Glutamine synthetase, encoded by CLOINNGCF_964248195_00610.
- H+ + Bicarbonate <=> Carbonic acid in the cytosol. Carboxylic acid dissociation, spontaneous (no gene).
- H+ + NADH + O2 => Hydrogen peroxide + NAD+ in the cytosol. NADH oxidase (EC 1.6.3.1, 1.6.3.3), encoded by CLOINNGCF_964248195_10905 and CLOINNGCF_964248195_10910.
- 2-Aminoethylphosphonate <=> in the extracellular space. EX_2ameph_e, no gene assigned.
- 2 Hydroxymethyl phenol <=> in the extracellular space. 2  Hydroxymethyl phenol exchange, no gene assigned.
- 2-Phosphoglycolate <=> in the extracellular space. 2 Phosphoglycolate exchange, no gene assigned.
- 4-Aminobutanoate <=> in the extracellular space. 4-Aminobutanoate exchange, no gene assigned.
- 4-Amino-5-hydroxymethyl-2-methylpyrimidine <=> in the extracellular space. 4-Amino-5-hydroxymethyl-2-methylpyrimidin e exchange, no gene assigned.
- L-alanine-L-glutamate <=> in the extracellular space. L-alanine-L-glutamate exchange, no gene assigned.
- 3 Hydroxy 4Z decenic acid <=> in the extracellular space. R  3 Hydroxy 4Z decenic acid exchange, no gene assigned.
- Acetaldehyde <=> in the extracellular space. Acetaldehyde exchange, no gene assigned.
- N-Acetyl-D-glucosamine <=> in the extracellular space. N-Acetyl-D-glucosamine exchange, no gene assigned.
- N-Acetyl-D-mannosamine <=> in the extracellular space. N-Acetyl-D-mannosamine exchange, no gene assigned.
- R Acetoin <=> in the extracellular space. EX actn R LPAREN e RPAREN, no gene assigned.
- Adenine <=> in the extracellular space. Adenine exchange, no gene assigned.
- Ala L asp L <=> in the extracellular space. Ala L asp L exchange, no gene assigned.
- Ala L glu L <=> in the extracellular space. Ala L glu L exchange, no gene assigned.
- Ala-L-Thr-L <=> in the extracellular space. EX_ala_L_thr__L_e, no gene assigned.
- D-Alanine <=> in the extracellular space. D-Alanine exchange, no gene assigned.
- L-Alanine <=> in the extracellular space. L-Alanine exchange, no gene assigned.
- Ala-Gln <=> in the extracellular space. Ala-gln exchange, no gene assigned.
- Ala-His <=> in the extracellular space. Ala-His exchange, no gene assigned.
- Ala-Leu <=> in the extracellular space. Ala-leu exchange, no gene assigned.
- D-Alanyl-D-alanine <=> in the extracellular space. D-Alanyl-D-alanine exchange, no gene assigned.
- L-alanylglycine <=> in the extracellular space. L-alanylglycine exchange, no gene assigned.
- N-Acetyl-D-glucosamine(anhydrous)N-Acetylmuramic acid <=> in the extracellular space. N-Acetyl-D-glucosamine(anhydrous)N-Acetylmuramic acid exchange, no gene assigned.
- L-Arabinose <=> in the extracellular space. L-Arabinose exchange, no gene assigned.
- Arbutin <=> in the extracellular space. Arbutin exchange, no gene assigned.
- L-Arginine <=> in the extracellular space. L-Arginine exchange, no gene assigned.
- L-Ascorbate <=> in the extracellular space. L-Ascorbate exchange, no gene assigned.
- L-Asparagine <=> in the extracellular space. L-Asparagine exchange, no gene assigned.
- D-Aspartate <=> in the extracellular space. D-Aspartate exchange, no gene assigned.
- L-Aspartate <=> in the extracellular space. L-Aspartate exchange, no gene assigned.
- Beta alanylL alanine <=> in the extracellular space. Beta alanyl L alanine exchange, no gene assigned.
- Beta alanyl beta alanine <=> in the extracellular space. Beta alanyl beta alanine exchange, no gene assigned.
- Beta alanylL glycine <=> in the extracellular space. Beta alanyl L glycine exchange, no gene assigned.
- Beta alanylL leucine <=> in the extracellular space. Beta alanyl L leucine exchange, no gene assigned.
- Beta Alaninamide <=> in the extracellular space. Beta Alaninamide exchange, no gene assigned.
- Biotin <=> in the extracellular space. Biotin exchange, no gene assigned.
- Benzoate <=> in the extracellular space. Benzoate exchange, no gene assigned.
- Calcium <=> in the extracellular space. Calcium exchange (EC 3.6.3.8), no gene assigned.
- L-Carnosine <=> in the extracellular space. Exchange reaction for carnosine, no gene assigned.
- Cellobiose <=> in the extracellular space. Cellobiose exchange, no gene assigned.
- Cys Gly <=> in the extracellular space. Cys-Gly exchange, no gene assigned.
- Choline <=> in the extracellular space. Choline exchange, no gene assigned.
- Choline sulfate <=> in the extracellular space. EX chols LPAREN e RPAREN, no gene assigned.
- Chorismate <=> in the extracellular space. Chorismate exchange, no gene assigned.
- Citrate <=> in the extracellular space. Citrate exchange, no gene assigned.
- Chloride <=> in the extracellular space. Chloride exchange, no gene assigned.
- CO2 <=> in the extracellular space. CO2 exchange, no gene assigned.
- Carbon monoxide <=> in the extracellular space. EX co LPAREN e RPAREN, no gene assigned.
- Co2+ <=> in the extracellular space. Co2+ exchange, no gene assigned.
- Copper <=> in the extracellular space. Cu2+ exchange, no gene assigned.
- L-Cysteine <=> in the extracellular space. L-Cysteine exchange, no gene assigned.
- 2,3-dihydroxybenzoate <=> in the extracellular space. EX_d23hb_e, no gene assigned.
- Diacetylchitobiose <=> in the extracellular space. EX_dachi_e, no gene assigned.
- Deoxycytidine <=> in the extracellular space. Deoxycytidine exchange, no gene assigned.
- Deoxyribose <=> in the extracellular space. Deoxy D Ribose exchange, no gene assigned.
- FAD <=> in the extracellular space. Exchange of Flavin adenine dinucleotide oxidized, no gene assigned.
- Fe2+ <=> in the extracellular space. Fe2+ exchange, no gene assigned.
- Iron (Fe3+) <=> in the extracellular space. Fe3+ exchange, no gene assigned.
- Ferrypyoverdine P putida KT2440 specific <=> in the extracellular space. Ferrypyoverdine  P putida KT2440 specific  exchange, no gene assigned.
- FMN C17H19N4O9P <=> in the extracellular space. FMN exchange, no gene assigned.
- Folate <=> in the extracellular space. EX fol LPAREN e RPAREN, no gene assigned.
- D-Fructose <=> in the extracellular space. D-Fructose exchange, no gene assigned.
- L-fuculose <=> in the extracellular space. EX_fuc_e, no gene assigned.
- Beta D-Galactose <=> in the extracellular space. Beta D-Galactose exchange, no gene assigned.
- D-Galactose <=> in the extracellular space. D-Galactose exchange, no gene assigned.
- D Galactosamine C6H13NO5 <=> in the extracellular space. D Galactosamine exchange, no gene assigned.
- Galactitol <=> in the extracellular space. Galactitol exchange, no gene assigned.
- D-Glucosamine <=> in the extracellular space. D-Glucosamine exchange, no gene assigned.
- Glycolaldehyde <=> in the extracellular space. Glycolaldehyde exchange, no gene assigned.
- D-Glucose <=> in the extracellular space. D-Glucose exchange, no gene assigned.
- Alpha D-glucose <=> in the extracellular space. EX_glc__aD_e, no gene assigned.
- L-Glutamine <=> in the extracellular space. L-Glutamine exchange, no gene assigned.
- L-Glutamate <=> in the extracellular space. L-Glutamate exchange, no gene assigned.
- Gly asn L <=> in the extracellular space. Gly asn L exchange, no gene assigned.
- Gly asp L <=> in the extracellular space. Gly asp L exchange, no gene assigned.
- Gly-Cys <=> in the extracellular space. Gly-cys exchange, no gene assigned.
- Glycine <=> in the extracellular space. Glycine exchange, no gene assigned.
- Gly-Gln <=> in the extracellular space. EX_gly_gln_e, no gene assigned.
- Gly glu L <=> in the extracellular space. Gly glu L exchange, no gene assigned.
- Gly-Leu <=> in the extracellular space. EX_gly_leu_e, no gene assigned.
- Gly-Met <=> in the extracellular space. Gly-met exchange, no gene assigned.
- Gly-Phe <=> in the extracellular space. Gly-Phe exchange, no gene assigned.
- Gly pro L C7H12N2O3 <=> in the extracellular space. Gly pro L exchange, no gene assigned.
- Gly-Tyr <=> in the extracellular space. Gly-tyr exchange, no gene assigned.
- Glycine betaine <=> in the extracellular space. Glycine betaine exchange, no gene assigned.
- Glycerol 3-phosphate <=> in the extracellular space. Glycerol 3-phosphate exchange, no gene assigned.
- Glycine-glycine-glutamine tripeptide <=> in the extracellular space. EX_glyglygln_e, no gene assigned.
- Reduced glutathione <=> in the extracellular space. Reduced glutathione exchange, no gene assigned.
- Guanine <=> in the extracellular space. Guanine exchange, no gene assigned.
- Hydrogen <=> in the extracellular space. H2 exchange, no gene assigned.
- H2O <=> in the extracellular space. H2O exchange, no gene assigned.
- Hydrogen sulfide <=> in the extracellular space. Hydrogen sulfide exchange, no gene assigned.
- H+ <=> in the extracellular space. H+ exchange, no gene assigned.
- Hydroxylamine <=> in the extracellular space. EX_ham_e, no gene assigned.
- L-Histidine <=> in the extracellular space. L-Histidine exchange, no gene assigned.
- Hydroquinone <=> in the extracellular space. Hydroquinone exchange, no gene assigned.
- Hypoxanthine <=> in the extracellular space. Hypoxanthine exchange, no gene assigned.
- L-Isoleucine <=> in the extracellular space. L-Isoleucine exchange, no gene assigned.
- Myo-Inositol <=> in the extracellular space. Myo-Inositol exchange, no gene assigned.
- Iron bound extracellular staphyloferrin A <=> in the extracellular space. EX_istfrnA_e, no gene assigned.
- Iron bound extracellular staphyloferrin B <=> in the extracellular space. EX_istfrnB_e, no gene assigned.
- Potassium <=> in the extracellular space. K+ exchange, no gene assigned.
- L-Lactate <=> in the extracellular space. L-Lactate exchange, no gene assigned.
- Lactose <=> in the extracellular space. Lactose exchange, no gene assigned.
- L-Leucine <=> in the extracellular space. L-Leucine exchange, no gene assigned.
- L-Lysine <=> in the extracellular space. L-Lysine exchange, no gene assigned.
- Lysine-glutamine-glycine tripeptide <=> in the extracellular space. EX_lysglugly_e, no gene assigned.
- Alpha Methyl D glucoside <=> in the extracellular space. Alpha Methyl D glucoside exchange, no gene assigned.
- L-Malate <=> in the extracellular space. L-Malate exchange, no gene assigned.
- Maltose <=> in the extracellular space. Maltose exchange, no gene assigned.
- Maltoheptaose <=> in the extracellular space. EX malthp LPAREN e RPAREN, no gene assigned.
- Maltohexaose <=> in the extracellular space. Maltohexaose exchange, no gene assigned.
- Maltotriose <=> in the extracellular space. Maltotriose exchange, no gene assigned.
- D-Mannose <=> in the extracellular space. D-Mannose exchange, no gene assigned.
- 2(alpha-D-Mannosyl)-D-glycerate <=> in the extracellular space. 2(alpha-D-Mannosyl)-D-glycerate exchange, no gene assigned.
- Beta Methylglucoside <=> in the extracellular space. Beta Methylglucoside exchange, no gene assigned.
- Methanol <=> in the extracellular space. Methanol exchange, no gene assigned.
- Met L ala L C8H16N2O3S <=> in the extracellular space. Met L ala L exchange, no gene assigned.
- D-Methionine <=> in the extracellular space. D-Methionine exchange, no gene assigned.
- L-Methionine <=> in the extracellular space. L-Methionine exchange, no gene assigned.
- L Methionine S oxide <=> in the extracellular space. L Methionine S oxide exchange, no gene assigned.
- L-methionine-R-sulfoxide <=> in the extracellular space. L-methionine-R-sulfoxide exchange, no gene assigned.
- L-Methionine Sulfoxide <=> in the extracellular space. L-Methionine S-oxide exchange, no gene assigned.
- Magnesium <=> in the extracellular space. Mg exchange, no gene assigned.
- Manganese <=> in the extracellular space. Mn2+ exchange, no gene assigned.
- D-Mannitol <=> in the extracellular space. D-Mannitol exchange, no gene assigned.
- Methanesulfonate <=> in the extracellular space. Methanesulfonate exchange, no gene assigned.
- (2R,4S)-2-methyl-2,3,3,4-tetrahydroxytetrahydrofuran <=> in the extracellular space. (2R,4S)-2-methyl-2,3,3,4-tetrahydroxytetrahydrofuran exchange, no gene assigned.
- Ammonium <=> in the extracellular space. Ammonia exchange, no gene assigned.
- Nitrate <=> in the extracellular space. Nitrate exchange, no gene assigned.
- O2 <=> in the extracellular space. O2 exchange, no gene assigned.
- L-Phenylalanine <=> in the extracellular space. L-Phenylalanine exchange, no gene assigned.
- Protoheme <=> in the extracellular space. Protoheme exchange, no gene assigned.
- Phosphate <=> in the extracellular space. Phosphate exchange, no gene assigned.
- Propanoyl phosphate <=> in the extracellular space. Propanoyl phosphate exchange, no gene assigned.
- Phosphonate <=> in the extracellular space. EX_ppat_e, no gene assigned.
- L-Proline <=> in the extracellular space. L-Proline exchange, no gene assigned.
- L-Prolinylglycine <=> in the extracellular space. L-Prolinylglycine exchange, no gene assigned.
- Proline-histidine-glutamine tripeptide <=> in the extracellular space. EX_prohisglu_e, no gene assigned.
- Putrescine <=> in the extracellular space. Putrescine exchange, no gene assigned.
- Pyoverdine P putida specific <=> in the extracellular space. Pyoverdine  P putida specific  exchange, no gene assigned.
- Raffinose <=> in the extracellular space. Raffinose exchange, no gene assigned.
- D-Ribose <=> in the extracellular space. D-Ribose exchange, no gene assigned.
- Riboflavin C17H20N4O6 <=> in the extracellular space. Riboflavin exchange, no gene assigned.
- Sulfur <=> in the extracellular space. EX s LPAREN e RPAREN, no gene assigned.
- Salicin <=> in the extracellular space. Salicin exchange, no gene assigned.
- D-Sorbitol <=> in the extracellular space. D-Sorbitol exchange, no gene assigned.
- Selenate <=> in the extracellular space. Selenate exchange, no gene assigned.
- D-Serine <=> in the extracellular space. D-Serine exchange, no gene assigned.
- L-Serine <=> in the extracellular space. L-Serine exchange, no gene assigned.
- Serine-glutamine-glycine tripeptide <=> in the extracellular space. EX_serglugly_e, no gene assigned.
- Selenite <=> in the extracellular space. Selenite exchange, no gene assigned.
- Sulfate <=> in the extracellular space. Sulfate exchange, no gene assigned.
- Spermidine <=> in the extracellular space. Spermidine exchange, no gene assigned.
- Staphyloferrin A <=> in the extracellular space. EX_stfrnA_e, no gene assigned.
- Staphyloferrin B <=> in the extracellular space. EX_stfrnB_e, no gene assigned.
- Sucrose <=> in the extracellular space. Sucrose exchange, no gene assigned.
- Sulfoacetate <=> in the extracellular space. Sulfoacetate exchange, no gene assigned.
- Tagatose <=> in the extracellular space. EX_tgt_e, no gene assigned.
- Thiamin <=> in the extracellular space. Thiamin exchange, no gene assigned.
- L-Threonine <=> in the extracellular space. L-Threonine exchange, no gene assigned.
- Thymine <=> in the extracellular space. Thymine exchange, no gene assigned.
- Trimethylamine <=> in the extracellular space. EX_tmam_e, no gene assigned.
- Trehalose <=> in the extracellular space. Trehalose exchange, no gene assigned.
- L-Tryptophan <=> in the extracellular space. L-Tryptophan exchange, no gene assigned.
- L-Tyrosine <=> in the extracellular space. L-Tyrosine exchange, no gene assigned.
- Uracil <=> in the extracellular space. Uracil exchange, no gene assigned.
- Urea <=> in the extracellular space. Urea exchange, no gene assigned.
- L-Valine <=> in the extracellular space. L-Valine exchange, no gene assigned.
- Xanthine <=> in the extracellular space. Xanthine exchange, no gene assigned.
- D-Xylose <=> in the extracellular space. D-Xylose exchange, no gene assigned.
- Zinc <=> in the extracellular space. Zinc exchange, no gene assigned.

Genes: CLOINNGCF_964248195_11765, CLOINNGCF_964248195_15895, CLOINNGCF_964248195_08340, CLOINNGCF_964248195_01550, CLOINNGCF_964248195_14425, CLOINNGCF_964248195_00610, CLOINNGCF_964248195_10905, CLOINNGCF_964248195_10910